iYL1228 strain model KP9721: Unassigned
Organism: Klebsiella pneumoniae strain KP9721
20 reactions and 27 genes.

1. Trans-aconitate methyltransferase (ACONMT), EC 2.1.1.144
   Trans-Aconitate + S-Adenosyl-L-methionine -> E-3-carboxy-2-pentenedioate 6-methyl ester + S-Adenosyl-L-homocysteine  (cytosol)
   Genes: KPN_01646

2. Apolipoprotein N-acyltransferase (phosphatidylethanolamine, periplasm) (ALPATE160pp)
   Applipoprotein + Phosphatidylethanolamine (dihexadecanoyl, n-C16:0) -> 2-Acyl-sn-glycero-3-phosphoethanolamine (n-C16:0) + Lipoprotein  (periplasm)
   Genes: lpp [KPN_02134] and lnt [KPN_00682]

3. Apolipoprotein N-acyltransferase (phosphatidylglycerol, periplasm) (ALPATG160pp)
   Applipoprotein + Phosphatidylglycerol (dihexadecanoyl, n-C16:0) -> 2-Acyl-sn-glycero-3-phosphoglycerol (n-C16:0) + Lipoprotein  (periplasm)
   Genes: lpp [KPN_02134] and lnt [KPN_00682]

4. Betaine-aldehyde dehydrogenase (BETALDHx), EC 1.2.1.8
   Betaine aldehyde + H2O + NAD+ -> Glycine betaine + 2 H+ + NADH  (cytosol)
   Genes: KPN_00585

5. Betaine-aldehyde dehydrogenase (BETALDHy), EC 1.2.1.8
   Betaine aldehyde + H2O + NADP+ -> Glycine betaine + 2 H+ + NADPH  (cytosol)
   Genes: KPN_00585

6. Catalase (CAT), EC 1.11.1.21, 1.11.1.6
   2 Hydrogen peroxide -> 2 H2O + O2  (cytosol)
   Genes: katE [KPN_01236] or KPN_01819

7. Cyanide sulfurtransferase (CYANST), EC 2.8.1.1
   Hydrogen cyanide + Thiosulfate -> H+ + Sulfite + Thiocyanate  (cytosol)
   Genes: glpE [KPN_03791]

8. DsbA protein reoxidation reaction (aerobic) (DSBAO1)
   Periplasmic protein disulfide isomerase I (reduced) [periplasm] + Ubiquinone-8 [cytosol] -> Periplasmic protein disulfide isomerase I (oxidized) [periplasm] + Ubiquinol-8 [cytosol]
   Genes: dsbA [KPN_04170] and dsbB [KPN_02313]

9. DsbA protein reoxidation reaction (anaerobic) (DSBAO2)
   Periplasmic protein disulfide isomerase I (reduced) [periplasm] + Menaquinone 8 [cytosol] -> Periplasmic protein disulfide isomerase I (oxidized) [periplasm] + Menaquinol 8 [cytosol]
   Genes: dsbA [KPN_04170] and dsbB [KPN_02313]

10. DsbC:glutathione thiotransferase (DSBCGT)
   Protein disulfide isomerase II (oxidized) + 2 Reduced glutathione -> Protein disulfide isomerase II (reduced) + Oxidized glutathione  (periplasm)
   Genes: dsbC [KPN_03321]

11. DsbD reductase (DSBDR)
   Fused thiol:disulfide interchange protein (oxidized) + Reduced thioredoxin -> Fused thiol:disulfide interchange protein (reduced) + Oxidized thioredoxin  (cytosol)
   Genes: (dsbD [KPN_04526] and trxA [KPN_04282]) or (dsbD [KPN_04526] and trxC [KPN_02905])

12. DsbG:glutathione thiotransferase (DSBGGT)
   Periplasmic disulfide isomerase/thiol-disulphide oxidase (oxidized) + 2 Reduced glutathione -> Periplasmic disulfide isomerase/thiol-disulphide oxidase (reduced) + Oxidized glutathione  (periplasm)
   Genes: dsbG [KPN_00649]

13. Flavodoxin reductase (NADPH) (FLDR), EC 1.19.1.1, 1.19.1.
   Flavodoxin (oxidized) - obsolete + H+ + NADPH -> Flavodoxin (reduced) - obsolete + NADP+  (cytosol)
   Genes: (fpr [KPN_04002] and fldB [KPN_03323]) or (fpr [KPN_04002] and fldA [KPN_00707])

14. Glutaredoxin reductase (GRXR), EC 1.8.4.2
   Glutaredoxin (oxidized) + 2 Reduced glutathione -> Glutaredoxin (reduced) + Oxidized glutathione  (cytosol)
   Genes: ydhD [KPN_01992] or grxC [KPN_03954]

15. HCO3 equilibration reaction (HCO3E), EC 4.2.1.1
   CO2 + H2O <-> H+ + Bicarbonate  (cytosol)
   Genes: KPN_02014 or yadF [KPN_00134]

16. Phosphonate hydrogenase (periplasm) (PPTHpp)
   H2O + Phosphonate -> Hydrogen + Phosphate  (periplasm)
   Genes: phoA [KPN_00327]

17. Selenophosphate synthase (SELNPS), EC 2.7.9.3
   ATP C10H12N5O13P3 + H2O + Selenide -> AMP C10H12N5O7P + Phosphate + Selenophosphate  (cytosol)
   Genes: selD [KPN_01207]

18. Superoxide dismutase (SPODM), EC 1.15.1.1
   2 H+ + 2 Superoxide anion -> Hydrogen peroxide + O2  (cytosol)
   Genes: sodA [KPN_04217] or sodB [KPN_01994]

19. Superoxide dismutase (SPODMpp), EC 1.15.1.1
   2 H+ + 2 Superoxide anion -> Hydrogen peroxide + O2  (periplasm)
   Genes: sodC [KPN_01985]

20. Hydrogen peroxide reductase (thioredoxin) (THIORDXi), EC 1.11.1.15, 1.11.1.16
   Hydrogen peroxide + Reduced thioredoxin -> 2 H2O + Oxidized thioredoxin  (cytosol)
   Genes: (bcp [KPN_02814] and trxC [KPN_02905]) or (bcp [KPN_02814] and trxA [KPN_04282])

Genes: KPN_01646, lpp, lnt, KPN_00585, katE, KPN_01819, glpE, dsbA, dsbB, dsbC, dsbD, trxA, trxC, dsbG, fpr, fldB, fldA, ydhD, grxC, KPN_02014, yadF, phoA, selD, sodA, sodB, sodC, bcp